De Novo Triacylglycerol Biosynthesis TG(a-21:0/a-15:0/18:0) (SMP0038277, PW039181)

Organism: Homo sapiens
Category: Metabolite Pathway / Metabolic

Summary
A triglyceride (TG, triacylglycerol, TAG, or triacylglyceride) is an ester derived from glycerol and three fatty acids. Triglycerides are the main constituents of body fat in humans and other animals, as well as vegetable fat. They are also present in the blood to enable the bidirectional transference of adipose fat and blood glucose from the liver, and are a major component of human skin oils. (Wikipedia) De novo biosynthesis of triglycerides is also known as the phosphatidic acid pathway, and it is mainly associated with the liver and adipose tissue. All membrane-localized enzymes are coloured dark green in the image. First, dihydroxyacetone phosphate (or glycerone phosphate) from glycolysis is used by the cytosolic enzyme glycerol-3-phosphate dehydrogenase [NAD(+)] to synthesize sn-glycerol 3-phosphate. Second, the mitochondrial outer membrane enzyme glycerol-3-phosphate acyltransferase esterifies an acyl-group to the sn-1 position of sn-glycerol 3-phosphate to form 1-acyl-sn-glycerol 3-phosphate (lysophosphatidic acid or LPA). The next three steps are localized to the endoplasmic reticulum membrane. The enzyme 1-acyl-sn-glycerol-3-phosphate acyltransferase converts LPA into phosphatidic acid (1,2-diacyl-sn-glycerol 3-phosphate) by esterifying an acyl-group to the sn-2 position of the glycerol backbone. Next, magnesium-dependent phosphatidate phosphatase catalyzes the conversion of phosphatidic acid into diacylglycerol. Last, the enzyme diacylglycerol O-acyltransferase synthesizes triacylglycerol from diacylglycerol and a fatty acyl-CoA.

Reactions
1. NADH + Dihydroxyacetone phosphate + Hydrogen Ion => NAD + Glycerol 3-phosphate; enzyme: Glycerol-3-phosphate dehydrogenase [NAD(+)], cytoplasmic (GPD1)
2. Anteisoheneicosanoyl-CoA + Glycerol 3-phosphate => Coenzyme A + LPA(a-21:0/0:0); enzyme: Glycerol-3-phosphate acyltransferase 1, mitochondrial (GPAM)
3. Anteisopentadecanoyl-CoA + LPA(a-21:0/0:0) => Coenzyme A + PA(a-21:0/a-15:0); enzyme: 1-acyl-sn-glycerol-3-phosphate acyltransferase alpha (AGPAT1)
4. Water + PA(a-21:0/a-15:0) => DG(a-21:0/a-15:0/0:0) + Phosphate; enzyme: Phosphatidate phosphatase LPIN1 (LPIN1)
5. DG(a-21:0/a-15:0/0:0) + Stearoyl-CoA => TG(a-21:0/a-15:0/18:0) + Coenzyme A; enzyme: Diacylglycerol O-acyltransferase 1 (DGAT1)

Linked pathways
Glycolysis via Dihydroxyacetone phosphate

Proteins
Glycerol-3-phosphate acyltransferase 1, mitochondrial (GPAM, Q9HCL2); Glycerol-3-phosphate dehydrogenase [NAD(+)], cytoplasmic (GPD1, P21695); 1-acyl-sn-glycerol-3-phosphate acyltransferase alpha (AGPAT1, Q99943); Diacylglycerol O-acyltransferase 1 (DGAT1, O75907); Phosphatidate phosphatase LPIN1 (LPIN1, Q14693)

Metabolites
Anteisoheneicosanoyl-CoA; Anteisopentadecanoyl-CoA; Coenzyme A; DG(a-21:0/a-15:0/0:0); Dihydroxyacetone phosphate; Glycerol 3-phosphate; Hydrogen Ion; LPA(a-21:0/0:0); NAD; NADH; PA(a-21:0/a-15:0); Phosphate; Stearoyl-CoA; TG(a-21:0/a-15:0/18:0); Water

References
PMID 18238778, PMID 21873652, PMID 16214399, PMID 8944226, PMID 24549054, PMID 7772607, PMID 14702039, PMID 17974005